One subsystem of 676.375 (emmamglass/ProbioticsAndWomensHealth), a genome-scale metabolic model of Vibrio fluvialis: 5 reactions and 6 genes.
The model file names no subsystems; reactions are grouped by the subsystem or pathway that their identifiers have in BiGG, VMH, KEGG or MetaCyc, so a group may be only a fragment of its pathway.
The model names genes by KEGG entries, such as vfl:AL536_11770. These are probably homologs, not this organism's own genes.

1. Acetyl-Coa:Phosphate Acetyltransferase, EC 2.3.1.8
   Phosphate + Acetyl-CoA <=> Acetylphosphate + CoA  (cytosol)
   Genes: vfl:AL536_11770

2. Acetate Kinase (Ec:2.7.2.1), EC 2.7.2.15
   ATP + Acetate <=> ADP + Acetylphosphate  (cytosol)
   Genes: vfl:AL536_05400 or vfl:AL536_11775

3. 3-Sulfino-L-alanine carboxy-lyase, EC 4.1.1.15, 4.1.1.29
   H+ + 3-Sulfinoalanine => Hypotaurine + CO2  (cytosol)
   Genes: pspi:PS2015_1026

4. 3-Sulfo-L-Alanine Carboxy-Lyase (Taurine-Forming), EC 4.1.1.-, 4.1.1.15, 4.1.1.29
   H+ + L-Cysteate => CO2 + Taurine  (cytosol)
   Genes: pspi:PS2015_1026

5. (5-L-Glutamyl)-Peptide:Taurine 5-Glutamyltransferase, EC 2.3.2.2
   Taurine + (5-L-Glutamyl)-peptide <=> 5-Glutamyl-taurine + Peptide  (cytosol)
   Genes: vch:VCA0558 or vfl:AL536_19850

Subsystem: Taurine and hypotaurine metabolism